# Thiamine metabolism - Weissella tructae W-1
KEGG pathway wtr00730
Organism: Weissella tructae W-1 (Prokaryotes > Bacteria > Bacilli > Weissella)
The steps and any description are KEGG's general ones. This genome's genes are matched to them by orthology.
Only part of this genome's gene assignments is listed here.
Class: Metabolism > Metabolism of cofactors and vitamins

## Thiamine salvage pathway, HMP/HET => TMP (module M00899, complete in this genome)
Step 1: 5-(2-Hydroxyethyl)-4-methylthiazole => 4-Methyl-5-(2-phosphooxyethyl)thiazole. ATP + 5-(2-Hydroxyethyl)-4-methylthiazole <=> ADP + 4-Methyl-5-(2-phosphooxyethyl)thiazole (R04448, EC 2.7.1.50). Catalysed by hydroxyethylthiazole kinase: thiM (KHQ32_03170).
Step 2: New starting compound: 4-Amino-5-hydroxymethyl-2-methylpyrimidine => 4-Amino-2-methyl-5-(phosphooxymethyl)pyrimidine. ATP + 4-Amino-5-hydroxymethyl-2-methylpyrimidine <=> ADP + 4-Amino-2-methyl-5-(phosphooxymethyl)pyrimidine (R03471, EC 2.7.1.49). Catalysed by hydroxymethylpyrimidine/phosphomethylpyrimidine kinase: thiD (KHQ32_03165).
Step 3: 4-Amino-2-methyl-5-(phosphooxymethyl)pyrimidine => 4-Amino-5-hydroxymethyl-2-methylpyrimidine diphosphate. ATP + 4-Amino-2-methyl-5-(phosphooxymethyl)pyrimidine <=> ADP + 4-Amino-5-hydroxymethyl-2-methylpyrimidine diphosphate (R04509, EC 2.7.4.7). Catalysed by hydroxymethylpyrimidine/phosphomethylpyrimidine kinase: thiD.
Step 4: 4-Amino-5-hydroxymethyl-2-methylpyrimidine diphosphate + 4-Methyl-5-(2-phosphooxyethyl)thiazole => Thiamin monophosphate. 4-Amino-5-hydroxymethyl-2-methylpyrimidine diphosphate + 4-Methyl-5-(2-phosphooxyethyl)thiazole <=> Diphosphate + Thiamin monophosphate (R03223, EC 2.5.1.3). Catalysed by thiamine-phosphate pyrophosphorylase: thiE (KHQ32_03160).

## Further reactions
* 4-Amino-5-hydroxymethyl-2-methylpyrimidine diphosphate + 2-(2-Carboxy-4-methylthiazol-5-yl)ethyl phosphate => Thiamin monophosphate. 4-Amino-5-hydroxymethyl-2-methylpyrimidine diphosphate + 2-(2-Carboxy-4-methylthiazol-5-yl)ethyl phosphate <=> Thiamin monophosphate + Diphosphate + CO2 (R10712, EC 2.5.1.3). Catalysed by thiamine-phosphate pyrophosphorylase: thiE.
* Thiamin monophosphate => Thiamine. Thiamin monophosphate + H2O <=> Thiamine + Orthophosphate (R02135, EC 3.1.3.100). Catalysed by ribosome biogenesis GTPase / thiamine phosphate phosphatase: rsgA (KHQ32_01850).
* Thiamine => Thiamin diphosphate. ATP + Thiamine <=> AMP + Thiamin diphosphate (R00619, EC 2.7.6.2). Catalysed by thiamine pyrophosphokinase: KHQ32_01860.
* Thiamin diphosphate => Thiamin monophosphate. Thiamin diphosphate + H2O <=> Thiamin monophosphate + Orthophosphate (R00615, EC 3.6.1.-). Catalysed by ribosome biogenesis GTPase / thiamine phosphate phosphatase: rsgA.
* Thiamin diphosphate => Thiamin triphosphate. Thiamin diphosphate + ADP <=> Thiamin triphosphate + AMP (R11319, EC 2.7.4.3). Catalysed by adenylate kinase: KHQ32_05990.
* Thiamine => 4-Amino-5-hydroxymethyl-2-methylpyrimidine + 5-(2-Hydroxyethyl)-4-methylthiazole. Thiamine + H2O <=> 4-Amino-5-hydroxymethyl-2-methylpyrimidine + 5-(2-Hydroxyethyl)-4-methylthiazole + H+ (R02133, EC 3.5.99.2). Catalysed by thiaminase (transcriptional activator TenA): KHQ32_03155.
* 4-Amino-5-aminomethyl-2-methylpyrimidine => 4-Amino-5-hydroxymethyl-2-methylpyrimidine. 4-Amino-5-aminomethyl-2-methylpyrimidine + H2O <=> 4-Amino-5-hydroxymethyl-2-methylpyrimidine + Ammonia (R09993, EC 3.5.99.2). Catalysed by thiaminase (transcriptional activator TenA): KHQ32_03155.

## Modules complete in this genome
* Thiamine salvage pathway, HMP/HET => TMP (M00899)
